# Nitrogen metabolism - Bacillus cereus F837/76
KEGG pathway bcf00910
Organism: Bacillus cereus F837/76 (Prokaryotes > Bacteria > Bacilli > Bacillus)
Genes are placed on KEGG's reference pathway by orthology. The organism may not use every step.
Class: Metabolism > Energy metabolism

[Assimilatory nitrate reduction, nitrate => ammonia (module M00531, partly present)]
Step 1: Nitrate <=> Nitrite. Nitrite + Acceptor + H2O <=> Nitrate + Reduced acceptor (R00798, EC 1.7.99.-). Catalysed by nitrate reductase / nitrite oxidoreductase, alpha subunit: bcf_10505; nitrate reductase / nitrite oxidoreductase, beta subunit: bcf_10510; nitrate reductase gamma subunit: bcf_10520.
Step 2: Nitrite => Ammonia. Ammonia + 2 H2O + 6 Oxidized ferredoxin <=> Nitrite + 6 Reduced ferredoxin + 6 H+ (R00790, EC 1.7.7.1). Catalysed by ferredoxin-nitrite reductase: bcf_07210. Alternatively: Ammonia + 3 NAD+ + 2 H2O <=> Nitrite + 3 NADH + 3 H+ (R00787, EC 1.7.1.4). Catalysed by nitrite reductase [NAD(P)H] small subunit: bcf_10585; nitrite reductase [NAD(P)H] large subunit: bcf_10590. Alternatively: Ammonia + 3 NADP+ + 2 H2O <=> Nitrite + 3 NADPH + 3 H+ (R00789, EC 1.7.1.4). Catalysed by nitrite reductase [NAD(P)H] small subunit: bcf_10585; nitrite reductase [NAD(P)H] large subunit: bcf_10590.

[Further reactions]
Nitrate => Nitrite. Nitrate + Hydroquinone <=> Nitrite + Quinone + H2O (R09497, EC 1.7.5.1). Catalysed by nitrate reductase / nitrite oxidoreductase, alpha subunit: bcf_10505; nitrate reductase / nitrite oxidoreductase, beta subunit: bcf_10510; nitrate reductase gamma subunit: bcf_10520.
Ammonia => L-Glutamine. ATP + L-Glutamate + Ammonia <=> ADP + Orthophosphate + L-Glutamine (R00253, EC 6.3.1.2). Catalysed by glutamine synthetase: bcf_18360.
L-Glutamate <=> Ammonia. L-Glutamate + NAD+ + H2O <=> 2-Oxoglutarate + Ammonia + NADH + H+ (R00243, EC 1.4.1.2). Catalysed by glutamate dehydrogenase: bcf_07550.
L-Glutamate <=> Ammonia. L-Glutamate + NADP+ + H2O <=> 2-Oxoglutarate + Ammonia + NADPH + H+ (R00248, EC 1.4.1.13). Catalysed by glutamate synthase (NADPH) large chain: bcf_02595.
L-Glutamine => L-Glutamate. 2 L-Glutamate + NADP+ <=> L-Glutamine + 2-Oxoglutarate + NADPH + H+ (R00114, EC 1.4.1.13). Catalysed by glutamate synthase (NADPH) large chain: bcf_02595.
CO2 => HCO3-. HCO3- + H+ <=> CO2 + H2O (R10092, EC 4.2.1.1). Catalysed by carbonic anhydrase: bcf_24060.
Hydroxylamine => Ammonia. Ammonia + NAD+ + H2O <=> Hydroxylamine + NADH + H+ (R00143, EC 1.7.99.1). Catalysed by hydroxylamine reductase: bcf_16995.
2-Nitropropane => Nitrite. Ethylnitronate + Oxygen + Reduced FMN <=> Acetaldehyde + Nitrite + FMN + H2O (R00025, EC 1.13.12.16). Catalysed by nitronate monooxygenase: bcf_06925.
Formamide => Ammonia + Formate. Formamide + H2O <=> Formate + Ammonia (R00524, EC 3.5.1.49). Catalysed by formamidase: bcf_19570.

[Other genes on the map]
bcf_10555: Nitrate/nitrite transporter [K02575]
